Glyoxylate and dicarboxylate metabolism in Chlorobium phaeobacteroides BS1
Subsystem of KBase model GCF_000020545.1, a genome-scale metabolic model of Chlorobium phaeobacteroides BS1. It holds 5 reactions and 6 genes.
The model file names no subsystems; reactions are grouped by the subsystem or pathway that their identifiers have in BiGG, VMH, KEGG or MetaCyc, so a group may be only a fragment of its pathway.

- H2O + NAD + Glyoxalate <-> NADH + 2 H+ + Oxalate in the cytosol. aldehyde dehydrogenase (glyoxylate, NAD), encoded by CPHAMN1_RS10550.
- 2 H2O2 -> 2 H2O + O2 in the cytosol. hydrogen-peroxide:hydrogen-peroxide oxidoreductase (EC 1.11.1.21, 1.11.1.6), encoded by CPHAMN1_RS00760 and CPHAMN1_RS00650.
- H2O + 10-Formyltetrahydrofolate -> Formate + H+ + Tetrahydrofolate in the cytosol. 10-Formyltetrahydrofolate amidohydrolase (EC 3.5.1.10), encoded by CPHAMN1_RS08910.
- NAD + Formate -> NADH + CO2 in the cytosol. Formate:NAD+ oxidoreductase (EC 1.17.1.9, 1.2.1.2), encoded by CPHAMN1_RS11820.
- H2O + 2-Phosphoglycolate -> Phosphate + Glycolate in the cytosol. 2-Phosphoglycolate phosphohydrolase (EC 3.1.3.18), encoded by CPHAMN1_RS06065.